EMBL GEMs Lautropia mirabilis ATCC 51599: Glycine, serine, alanine, and threonine metabolism
Organism: Lautropia mirabilis ATCC 51599
3 reactions and 2 genes.
The model file names no subsystems; reactions are grouped by the subsystem or pathway that their identifiers have in BiGG, VMH, KEGG or MetaCyc, so a group may be only a fragment of its pathway.

1. HSDx, EC 1.1.1.3
   L-Homoserine + NAD+ <=> L-Aspartate 4-semialdehyde + H+ + NADH  (cytosol)
   Genes: EL249_RS10885 [WP_005672403_1]

2. L-allo-Threonine Aldolase (THRA2i), EC 4.1.2.5
   L-Allo-threonine => Acetaldehyde + Glycine  (cytosol)
   Genes: glyA [WP_005671687_1]

3. Threonine aldolase (THRAi), EC 4.1.2.5
   L-Threonine => Acetaldehyde + Glycine  (cytosol)
   Genes: glyA [WP_005671687_1]